One subsystem of AGORA2 Mogibacterium sp CM50, a genome-scale metabolic model of Mogibacterium sp CM50, version 2.01: 11 reactions and 6 genes.
Reactions are grouped by the subsystem they have in other AGORA2 strains.

- Glyceraldehyde 3-phosphate + H+ + Pyruvate => CO2 + 1-deoxy-D-xylulose 5-phosphate in the cytoplasm. 1-deoxy-D-xylulose 5-phosphate synthase (EC 4.1.3.37), encoded by HMPREF1152_RS07805.
- 1-deoxy-D-xylulose 5-phosphate + H+ + NADPH <=> 2-C-methyl-D-erythritol 4-phosphate + NADP+ in the cytoplasm. 1-deoxy-D-xylulose reductoisomerase, reversible (EC 1.1.1.267), encoded by HMPREF1152_RS08450.
- 2-C-methyl-D-erythritol 4-phosphate + CTP + H+ => 4-(cytidine 5-diphospho)-2-C-methyl-D-erythritol + Diphosphate in the cytoplasm. 2-C-methyl-D-erythritol 4-phosphate cytidylyltransferase (EC 2.7.7.60), no gene assigned.
- 4-(cytidine 5-diphospho)-2-C-methyl-D-erythritol + ATP => 2-phospho-4-(cytidine 5-diphospho)-2-C-methyl-D-erythritol + ADP + H+ in the cytoplasm. 4-(cytidine 5-diphospho)-2-C-methyl-D-erythritol kinase (EC 2.7.1.148), encoded by HMPREF1152_RS00620.
- 2-phospho-4-(cytidine 5-diphospho)-2-C-methyl-D-erythritol => 2-C-methyl-D-erythritol 2,4-cyclodiphosphate + CMP in the cytoplasm. 2-C-methyl-D-erythritol 2,4-cyclodiphosphate synthase (EC 4.6.1.12), encoded by HMPREF1152_RS02500.
- 2-C-methyl-D-erythritol 2,4-cyclodiphosphate + NADH => 1-hydroxy-2-methyl-2-(E)-butenyl 4-diphosphate + H2O + NAD+ in the cytoplasm. 2C-methyl-D-erythritol 2,4 cyclodiphosphate dehydratase (EC 1.17.7.1), encoded by HMPREF1152_RS08440.
- 1-hydroxy-2-methyl-2-(E)-butenyl 4-diphosphate + H+ + NADH => Dimethylallyl diphosphate + H2O + NAD+ in the cytoplasm. 1-hydroxy-2-methyl-2-(E)-butenyl 4-diphosphate reductase (dmpp) (EC 1.17.1.2), no gene assigned.
- 2-trans,6-trans,10-trans-geranylgeranyl diphosphate(3-) + Isopentenyl diphosphate => all-trans-Pentaprenyl diphosphate + Diphosphate in the cytoplasm. geranylgeranyltranstransferase (EC 2.5.1.81), encoded by HMPREF1152_RS03430.
- Isopentenyl diphosphate + all-trans-Pentaprenyl diphosphate => all-trans-Hexaprenyl diphosphate + Diphosphate in the cytoplasm. trans-pentaprenyltranstransferase (EC 2.5.1.90), encoded by HMPREF1152_RS03430.
- all-trans-Hexaprenyl diphosphate + Isopentenyl diphosphate => all-trans-Heptaprenyl diphosphate + Diphosphate in the cytoplasm. trans-hexaprenyltranstransferase (EC 2.5.1.30), encoded by HMPREF1152_RS03430 and unknown gene.
- all-trans-Heptaprenyl diphosphate + Isopentenyl diphosphate => all-trans-Octaprenyl diphosphate + Diphosphate in the cytoplasm. all-trans-Heptaprenyltransferase (EC 2.5.1.90), no gene assigned.

Subsystem: Terpenoid backbone biosynthesis